Dermacoccus_nishinomiyaensis (opencobra/cobratoolbox): Selenoamino acid metabolism
Organism: Dermacoccus nishinomiyaensis
3 reactions and 3 genes.

1. Se-Adenosylselenohomocysteine Hydrolase, EC 3.3.1.1
   H2O + Se-Adenosylselenohomocysteine => Adenosine + Selenohomocysteine  (cytosol)
   Genes: g.244937.CDS.282

2. Selanocystathionine Beta-Synthase, EC 4.2.1.22
   Selenohomocysteine + L-serine => H2O + Selenocystathionine  (cytosol)
   Genes: g.244937.CDS.1524

3. Selenophosphate Synthase, EC 2.7.9.3
   ATP + H2O + Selenide => AMP + phosphate + Selenophosphate  (cytosol)
   Genes: g.244937.CDS.659

Genes: g.244937.CDS.282, g.244937.CDS.1524, g.244937.CDS.659